# Cardiolipin Biosynthesis CL(16:1(9Z)/16:1(9Z)/18:1(9Z)/18:0) (SMP0077743, PW078759)

Organism: Bos taurus
Category: Metabolic

## Description
Cardiolipin (CL) is an important component of the inner mitochondrial membrane where it constitutes about 20% of the total lipid composition. It is essential for the optimal function of numerous enzymes that are involved in mitochondrial energy metabolism. (Wikipedia) Cardiolipin biosynthesis occurs mainly in the mitochondria, but there also exists an alternative synthesis route for CDP-diacylglycerol that takes place in the endoplasmic reticulum. This second route may supplement this pathway. All membrane-localized enzymes are coloured dark green in the image. First, dihydroxyacetone phosphate (or glycerone phosphate) from glycolysis is used by the cytosolic enzyme glycerol-3-phosphate dehydrogenase [NAD(+)] to synthesize sn-glycerol 3-phosphate. Second, the mitochondrial outer membrane enzyme glycerol-3-phosphate acyltransferase esterifies an acyl-group to the sn-1 position of sn-glycerol 3-phosphate to form 1-acyl-sn-glycerol 3-phosphate (lysophosphatidic acid or LPA). Third, the enzyme 1-acyl-sn-glycerol-3-phosphate acyltransferase converts LPA into phosphatidic acid (PA or 1,2-diacyl-sn-glycerol 3-phosphate) by esterifying an acyl-group to the sn-2 position of the glycerol backbone. PA is then transferred to the inner mitochondrial membrane to continue cardiolipin synthesis. Fourth, magnesium-dependent phosphatidate cytidylyltransferase catalyzes the conversion of PA into CDP-diacylglycerol. Fifth, CDP-diacylglycerol--glycerol-3-phosphate 3-phosphatidyltransferase synthesizes phosphatidylglycerophosphate (PGP). Sixth, phosphatidylglycerophosphatase and protein-tyrosine phosphatase dephosphorylates PGP to form phosphatidylglycerol (PG). Last, cardiolipin synthase catalyzes the synthesis of cardiolipin by transferring a phosphatidyl group from a second CDP-diacylglycerol to PG. It requires a divalent metal cation cofactor.

## Reactions and transport
1. NADH + Dihydroxyacetone phosphate + Hydrogen Ion => NAD + Glycerol 3-phosphate; enzyme: Glycerol-3-phosphate dehydrogenase [NAD(+)], cytoplasmic (GPD1)
2. Palmitoleyl-CoA + Glycerol 3-phosphate => Coenzyme A + LPA(16:1(9Z)/0:0); enzyme: Dihydroxyacetone phosphate acyltransferase (GNPAT)
3. LPA(16:1(9Z)/0:0) + Palmitoleyl-CoA => Coenzyme A + PA(16:1(9Z)/16:1(9Z)); enzyme: 1-acyl-sn-glycerol-3-phosphate acyltransferase delta (AGPAT4)
4. Transport: PA(16:1(9Z)/16:1(9Z)) [Mitochondrial Outer Membrane] => PA(16:1(9Z)/16:1(9Z)) [Mitochondrial Inner Membrane]
5. Cytidine triphosphate + PA(16:1(9Z)/16:1(9Z)) => CDP-DG(16:1(9Z)/16:1(9Z)) + Pyrophosphate; enzyme: Phosphatidate cytidylyltransferase 2 (CDS2); EC 2.7.7.41
6. CDP-DG(16:1(9Z)/16:1(9Z)) + Glycerol 3-phosphate => Cytidine monophosphate + PGP(16:1(9Z)/16:1(9Z)); enzyme: CDP-diacylglycerol--glycerol-3-phosphate 3-phosphatidyltransferase, mitochondrial (PGS1); EC 2.7.8.5
7. PGP(16:1(9Z)/16:1(9Z)) + Water => PG(16:1(9Z)/16:1(9Z)) + Phosphate; enzyme: Protein tyrosine phosphatase, mitochondrial 1 (PTPMT1)
8. CDP-DG(18:1(9Z)/18:0) + PG(16:1(9Z)/16:1(9Z)) => Cytidine monophosphate + CL(16:1(9Z)/16:1(9Z)/18:1(9Z)/18:0); enzyme: CRLS1 protein (CRLS1)

## Linked pathways
Glycolysis via Dihydroxyacetone phosphate

## Proteins
Glycerol-3-phosphate dehydrogenase [NAD(+)], cytoplasmic (GPD1, Q5EA88); Phosphatidate cytidylyltransferase 2 (CDS2, A0JNC1); Dihydroxyacetone phosphate acyltransferase (GNPAT, A4IF87); CDP-diacylglycerol--glycerol-3-phosphate 3-phosphatidyltransferase, mitochondrial (PGS1, Q2KJ28); CRLS1 protein (CRLS1, A5PJS7); Protein tyrosine phosphatase, mitochondrial 1 (PTPMT1, Q2NKZ7); 1-acyl-sn-glycerol-3-phosphate acyltransferase delta (AGPAT4, Q5E9R2)

## Metabolites
CDP-DG(16:1(9Z)/16:1(9Z)); CDP-DG(18:1(9Z)/18:0); CL(16:1(9Z)/16:1(9Z)/18:1(9Z)/18:0); Coenzyme A; Cytidine monophosphate; Cytidine triphosphate; Dihydroxyacetone phosphate; Glycerol 3-phosphate; Hydrogen Ion; LPA(16:1(9Z)/0:0); NAD; NADH; PA(16:1(9Z)/16:1(9Z)); PG(16:1(9Z)/16:1(9Z)); PGP(16:1(9Z)/16:1(9Z)); Palmitoleyl-CoA; Phosphate; Pyrophosphate; Water